One subsystem of AGORA2 Pseudoalteromonas arctica A 37 1 2, a genome-scale metabolic model of Pseudoalteromonas arctica A 37 1 2, version 2.01: 14 reactions and 13 genes.
Reactions are grouped by the subsystem they have in other AGORA2 strains.

1. ATP synthase (four protons for one ATP), periplasmatic
   ADP [cytoplasm] + 4 H+ [periplasm] + phosphate [cytoplasm] -> ATP [cytoplasm] + H2O [cytoplasm] + 3 H+ [cytoplasm]

2. cytochrome-c oxidase (2 protons), EC 1.9.3.1
   2 Ferrocytochrome C + 2 H+ + 0.5 O2 -> 2 Ferricytochrome c + H2O  (cytoplasm)
   Genes: coxB or PARC_RS10715 or ctaD or PARC_RS10710 or ccoO or ccoN or PARC_RS16730

3. cytochrome-c oxidase (H+/e- = 2), periplasmatic
   2 Ferrocytochrome C [cytoplasm] + 6 H+ [cytoplasm] + 0.5 O2 [cytoplasm] -> 2 Ferricytochrome c [cytoplasm] + H2O [cytoplasm] + 4 H+ [periplasm]

4. cytochrome oxidase bd (ubiquinol-8: 2 protons), periplasmatic
   2 H+ [cytoplasm] + 0.5 O2 [cytoplasm] + Ubiquinol-8 [cytoplasm] -> H2O [cytoplasm] + 2 H+ [periplasm] + Ubiquinone-8 [cytoplasm]

5. ferredoxin oxidoreductase, EC 1.18.1.2
   Reduced ferredoxin + NADP+ <-> Oxidized ferredoxin + H+ + NADPH  (cytoplasm)
   Genes: PARC_RS17995

6. hydrogenase (ubiquinone-8: 2 protons), periplasmatic
   Hydrogen [cytoplasm] + 2 H+ [cytoplasm] + Ubiquinone-8 [cytoplasm] -> 2 H+ [periplasm] + Ubiquinol-8 [cytoplasm]

7. NADH dehydrogenase (ubiquinone-8 ), EC 1.6.5.3
   H+ + NADH + Ubiquinone-8 -> NAD+ + Ubiquinol-8  (cytoplasm)
   Genes: PARC_RS18075

8. NADH dehydrogenase (demethylmenaquinone-8 & 0 protons), EC 1.6.5.3
   2-Demethylmenaquinone 8 + H+ + NADH -> 2-Demethylmenaquinol 8 + NAD+  (cytoplasm)
   Genes: PARC_RS18075

9. Nitrate reductase (Ubiquinol-8), periplasmatic
   2 H+ [cytoplasm] + Nitrate [cytoplasm] + Ubiquinol-8 [cytoplasm] -> H2O [cytoplasm] + 2 H+ [periplasm] + Nitrite [cytoplasm] + Ubiquinone-8 [cytoplasm]

10. nitrite Reductase (NADH), EC 1.7.1.15
   5 H+ + 3 NADH + Nitrite -> 2 H2O + 3 NAD+ + Ammonium  (cytoplasm)
   Genes: nirD and PARC_RS07300 and (PARC_RS07295 or nirB)

11. Nitrite reductase (NADP), EC 1.7.1.4
   5 H+ + 3 NADPH + Nitrite -> 2 H2O + 3 NADP+ + Ammonium  (cytoplasm)
   Genes: nirB or PARC_RS07295 or nirD

12. cytochrome oxidase bd (menaquinol-8: 2 protons), periplasmatic
   2 H+ [cytoplasm] + Menaquinol 8 [cytoplasm] + 0.5 O2 [cytoplasm] -> H2O [cytoplasm] + 2 H+ [periplasm] + Menaquinone 8 [cytoplasm]

13. NADH dehydrogenase (menaquinone-8 & 0 protons), EC 1.6.5.3
   H+ + Menaquinone 8 + NADH -> Menaquinol 8 + NAD+  (cytoplasm)
   Genes: PARC_RS18075

14. Nitrate reductase (Menaquinol-8), periplasmatic
   2 H+ [cytoplasm] + Menaquinol 8 [cytoplasm] + Nitrate [cytoplasm] -> H2O [cytoplasm] + 2 H+ [periplasm] + Menaquinone 8 [cytoplasm] + Nitrite [cytoplasm]

Subsystem: Respiration